Transport, Vacuolar in Saccharomyces cerevisiae S288C
Subsystem of Results_151006_Aerobic_0.25_iMM904_NADcorrected_1127_FTHFLm_g_m_n_c (tlawrence3/Tasmanian-Devil), a genome-scale metabolic model of Saccharomyces cerevisiae S288C. It holds 6 reactions.
The model file names no subsystems; reactions are grouped by the subsystem or pathway that their identifiers have in BiGG, VMH, KEGG or MetaCyc, so a group may be only a fragment of its pathway.

1. CO2 vacuolar transport
   CO2 [cytosol] ⇌ CO2 [vacuole]

2. Glycogen vacuolar  transport  via autophagy
   Glycogen [cytosol] → Glycogen [vacuole]

3. Glucose transport  vacuolar
   D_Glucose [cytosol] ⇌ D_Glucose [vacuole]

4. Phosphatidylethanolamine vacuolar transport  yeast specific
   phosphatidylethanolamine yeast specific [cytosol] ⇌ phosphatidylethanolamine yeast specific [vacuole]

5. Phosphatidylserine vacuolar transport  yeast specific
   phosphatidylserine yeast specific [cytosol] ⇌ phosphatidylserine yeast specific [vacuole]

6. Trehalose vacuolar transport via proton symport
   Trehalose [cytosol] ⇌ Trehalose [vacuole]